filtered-Reactions.tbl (DriesClose/Validation-PaRMMoSaHN): 1,3-propanediol biosynthesis (engineered)
Organism: an organism or community that the file does not name
28 reactions and 6 genes.

reaction | equation | compartment | EC | gene rule | PMID
ATP:D-glucose 6-phosphotransferase | ATP + D-Glucose => H+ + ADP + D-glucose-6-phosphate | cytosol | 2.7.1.1, 2.7.1.2 | BCPNCO_13295 | -
D-glucose-6-phosphate aldose-ketose-isomerase | D-glucose-6-phosphate <=> D-fructose-6-phosphate | cytosol | 5.3.1.9 | BCPNCO_13750 | -
ATP:D-fructose-6-phosphate 1-phosphotransferase | ATP + D-fructose-6-phosphate => H+ + ADP + D-fructose-1,6-bisphosphate | cytosol | 2.7.1.11 | BCPNCO_02825 | -
D-fructose-1,6-bisphosphate D-glyceraldehyde-3-phosphate-lyase (glycerone-phosphate-forming) | D-fructose-1,6-bisphosphate <=> Glycerone-phosphate + Glyceraldehyde3-phosphate | cytosol | 4.1.2.13, 4.1.2.7 | BCPNCO_04390 | -
sn-Glycerol-3-phosphate:NAD+ 2-oxidoreductase | H+ + NADH + Glycerone-phosphate => NAD + Glycerol-3-phosphate | cytosol | 1.1.1.8 | BCPNCO_08840 | -
Sedoheptulose 1,7-bisphosphate D-glyceraldehyde-3-phosphate-lyase | Sedoheptulose 1,7-bisphosphate <=> Glycerone-phosphate + D-Erythrose4-phosphate | cytosol | 4.1.2.13, 4.1.2.7 | BCPNCO_04390 | -
D-Fructose 1-phosphate D-glyceraldehyde-3-phosphate-lyase | D-fructose-1-phosphate <=> Glycerone-phosphate + D-Glyceraldehyde | cytosol | 4.1.2.13, 4.1.2.7 | BCPNCO_04390 | -
beta-D-fructose-1,6-bisphosphate D-glyceraldehyde-3-phosphate-lyase (glycerone-phosphate-forming) | 1,6-di-O-phosphonato-beta-D-fructofuranose <=> Glycerone-phosphate + Glyceraldehyde3-phosphate | cytosol | 4.1.2.13, 4.1.2.7 | BCPNCO_04390 | -
CTP:D-fructose-6-phosphate 1-phosphotransferase | CTP + D-fructose-6-phosphate => H+ + CDP + D-fructose-1,6-bisphosphate | cytosol | 2.7.1.11 | BCPNCO_02825 | -
UTP:D-fructose-6-phosphate 1-phosphotransferase | UTP + D-fructose-6-phosphate => H+ + UDP + D-fructose-1,6-bisphosphate | cytosol | 2.7.1.11 | BCPNCO_02825 | -
ITP:D-fructose-6-phosphate 1-phosphotransferase | ITP + D-fructose-6-phosphate => H+ + IDP + D-fructose-1,6-bisphosphate | cytosol | 2.7.1.11 | BCPNCO_02825 | -
beta-D-Glucose 6-phosphate ketol-isomerase | beta-D-Glucose 6-phosphate <=> D-fructose-6-phosphate | cytosol | 5.3.1.9 | BCPNCO_13750 | -
alpha-D-Glucose 6-phosphate ketol-isomerase | D-glucose-6-phosphate <=> beta-D-Glucose 6-phosphate | cytosol | 5.3.1.9 | BCPNCO_13750 | -
ATP:beta-D-glucose 6-phosphotransferase | ATP + beta-D-Glucose => H+ + ADP + beta-D-Glucose 6-phosphate | cytosol | 2.7.1.1, 2.7.1.2 | BCPNCO_13295 | -
ATP:Sedoheptulose 7-phosphate 1-phosphotransferase | ATP + Sedoheptulose7-phosphate => H+ + ADP + Sedoheptulose 1,7-bisphosphate | cytosol | 2.7.1.11 | BCPNCO_02825 | -
CTP:Sedoheptulose 7-phosphate 1-phosphotransferase | CTP + Sedoheptulose7-phosphate => H+ + CDP + Sedoheptulose 1,7-bisphosphate | cytosol | 2.7.1.11 | BCPNCO_02825 | -
UTP:Sedoheptulose 7-phosphate 1-phosphotransferase | UTP + Sedoheptulose7-phosphate => H+ + UDP + Sedoheptulose 1,7-bisphosphate | cytosol | 2.7.1.11 | BCPNCO_02825 | -
ITP:Sedoheptulose 7-phosphate 1-phosphotransferase | ITP + Sedoheptulose7-phosphate => H+ + IDP + Sedoheptulose 1,7-bisphosphate | cytosol | 2.7.1.11 | BCPNCO_02825 | -
ATP:D-tagatose-6-phosphate 1-phosphotransferase | ATP + D-Tagatose 6-phosphate => H+ + ADP + D-Tagatose 1,6-biphosphate | cytosol | 2.7.1.11 | BCPNCO_01315 or BCPNCO_02825 | -
CTP:D-Tagatose 6-phosphate 1-phosphotransferase | CTP + D-Tagatose 6-phosphate => H+ + CDP + D-Tagatose 1,6-biphosphate | cytosol | 2.7.1.11 | BCPNCO_02825 | -
UTP:D-Tagatose 6-phosphate 1-phosphotransferase | UTP + D-Tagatose 6-phosphate => H+ + UDP + D-Tagatose 1,6-biphosphate | cytosol | 2.7.1.11 | BCPNCO_02825 | -
ITP:D-Tagatose 6-phosphate 1-phosphotransferase | ITP + D-Tagatose 6-phosphate => H+ + IDP + D-Tagatose 1,6-biphosphate | cytosol | 2.7.1.11 | BCPNCO_02825 | -
ATP:alpha-D-glucose 6-phosphotransferase | ATP + ALPHA-D-GLUCOSE => H+ + ADP + 6-O-phosphonato-alpha-D-glucopyranose | cytosol | 2.7.1.1, 2.7.1.2 | BCPNCO_13295 | -
alpha-D-Glucose 6-phosphate ketol-isomerase | 6-O-phosphonato-alpha-D-glucopyranose <=> 6-O-phosphonato-beta-D-fructofuranose | cytosol | 5.3.1.9 | BCPNCO_13750 | -
CTP:D-fructose-6-phosphate 1-phosphotransferase | CTP + 6-O-phosphonato-beta-D-fructofuranose => H+ + CDP + 1,6-di-O-phosphonato-beta-D-fructofuranose | cytosol | 2.7.1.11 | BCPNCO_02825 | -
UTP:D-fructose-6-phosphate 1-phosphotransferase | UTP + 6-O-phosphonato-beta-D-fructofuranose => H+ + UDP + 1,6-di-O-phosphonato-beta-D-fructofuranose | cytosol | 2.7.1.11 | BCPNCO_02825 | -
ITP:D-fructose-6-phosphate 1-phosphotransferase | ITP + 6-O-phosphonato-beta-D-fructofuranose => H+ + IDP + 1,6-di-O-phosphonato-beta-D-fructofuranose | cytosol | 2.7.1.11 | BCPNCO_02825 | -
ATP:D-fructose-6-phosphate 1-phosphotransferase | ATP + 6-O-phosphonato-beta-D-fructofuranose => H+ + ADP + 1,6-di-O-phosphonato-beta-D-fructofuranose | cytosol | 2.7.1.11 | BCPNCO_02825 | -

Genes: BCPNCO_13295, BCPNCO_02825, BCPNCO_13750, BCPNCO_08840, BCPNCO_04390, BCPNCO_01315